R_gnavus (DriesClose/Validation-PaRMMoSaHN): L-threonine degradation III (to methylglyoxal)
Organism: an organism or community that the file does not name
5 reactions and 2 genes.

reaction | equation | compartment | EC | gene rule | PMID
L-Threonine:NAD+ oxidoreductase | NAD + L-Threonine => H+ + NADH + L-2-Amino-acetoacetate | cytosol | 1.1.1.103 | BPNJPA_12310 | -
Tyramine:oxygen oxidoreductase(deaminating)(flavin-containing) | H2O + O2 + Tyramine => H2O2 + NH3 + 4-Hydroxyphenylacetaldehyde | cytosol | 1.4.3.4, 1.4.3.9 | BPNJPA_01110 | -
Aminoacetone:oxygen oxidoreductase(deaminating)(flavin-containing) | H2O + O2 + Aminoacetone => H2O2 + NH3 + 2-Oxopropanal | cytosol | 1.4.3.4, 1.4.3.9 | BPNJPA_01110 | -
Phenethylamine:oxygen oxidoreductase (deaminating) | H2O + O2 + Phenethylamine => H2O2 + NH3 + alpha-Tolualdehyde | cytosol | 1.4.3.4, 1.4.3.9 | BPNJPA_01110 | -
4-(2-Aminoethyl)-1,2-benzenediol:oxygen oxidoreductase(deaminating)(flavin-containing) | H2O + O2 + Dopamine => H2O2 + NH3 + Protocatechuatealdehyde | cytosol | 1.4.3.4, 1.4.3.9 | BPNJPA_01110 | -

Genes: BPNJPA_12310, BPNJPA_01110